One subsystem of SRR9205756.asm1 (Gibbons-Lab/2021_microbiome_course_data), a genome-scale metabolic model of an organism or community that the file does not name: 129 reactions and 107 genes.
The model file names no subsystems; reactions are grouped by the subsystem or pathway that their identifiers have in BiGG, VMH, KEGG or MetaCyc, so a group may be only a fragment of its pathway.

- Chorismate + L-Glutamine => 4-amino-4-deoxychorismate + L-Glutamate in the cytosol. 4-amino-4-deoxychorismate synthase (EC 2.6.1.85), encoded by k141_82_86 or k141_82_87 or k141_91_175 or (k141_82_86 and k141_82_87) or (k141_82_86 and k141_91_175).
- 4-amino-4-deoxychorismate => 4-Aminobenzoate + H+ + Pyruvate in the cytosol. 4-aminobenzoate synthase (EC 4.1.3.38), encoded by k141_4_91 or k141_82_86 or k141_91_174 or k141_91_175.
- 4-Aminobenzoate + 6-hydroxymethyl-dihydropterin pyrophosphate => Dihydropteroate + Diphosphate in the cytosol. Dihydropteroate synthase (EC 2.5.1.15), encoded by k141_26_156.
- ATP + Dihydropteroate + L-Glutamate => ADP + 7,8-Dihydrofolate + H+ + Phosphate in the cytosol. Dihydrofolate synthase (EC 6.3.2.12, 6.3.2.17), encoded by k141_55_35.
- 7,8-Dihydrofolate + H+ + Nicotinamide adenine dinucleotide phosphate - reduced <=> Nicotinamide adenine dinucleotide phosphate + 5,6,7,8-Tetrahydrofolate in the cytosol. Dihydrofolate reductase (EC 1.5.1.3), encoded by k141_26_295 or k141_33_104 or k141_33_105.
- Glyceraldehyde 3-phosphate + H+ + Pyruvate => CO2 + 1-deoxy-D-xylulose 5-phosphate in the cytosol. 1-deoxy-D-xylulose 5-phosphate synthase (EC 2.2.1.7), encoded by k141_16_50 or k141_61_256.
- 1-deoxy-D-xylulose 5-phosphate + H+ + Nicotinamide adenine dinucleotide phosphate - reduced => 2-C-methyl-D-erythritol 4-phosphate + Nicotinamide adenine dinucleotide phosphate in the cytosol. 1-deoxy-D-xylulose reductoisomerase (EC 1.1.1.267), encoded by k141_33_19.
- 2-C-methyl-D-erythritol 4-phosphate + CTP + H+ => 4-(cytidine 5'-diphospho)-2-C-methyl-D-erythritol + Diphosphate in the cytosol. 2-C-methyl-D-erythritol 4-phosphate cytidylyltransferase (EC 2.7.7.60), encoded by k141_61_52 or k141_61_88.
- 4-(cytidine 5'-diphospho)-2-C-methyl-D-erythritol + ATP => 2-phospho-4-(cytidine 5'-diphospho)-2-C-methyl-D-erythritol + ADP + H+ in the cytosol. 4-(cytidine 5'-diphospho)-2-C-methyl-D-erythritol kinase (EC 2.7.1.148), encoded by k141_82_233.
- 2-phospho-4-(cytidine 5'-diphospho)-2-C-methyl-D-erythritol => 2-C-methyl-D-erythritol 2,4-cyclodiphosphate + CMP in the cytosol. 2-C-methyl-D-erythritol 2,4-cyclodiphosphate synthase (EC 4.6.1.12), encoded by k141_61_52.
- 2-C-methyl-D-erythritol 2,4-cyclodiphosphate + Nicotinamide adenine dinucleotide - reduced => 1-hydroxy-2-methyl-2-(E)-butenyl 4-diphosphate + H2O + Nicotinamide adenine dinucleotide in the cytosol. 2C-methyl-D-erythritol 2,4 cyclodiphosphate dehydratase, encoded by k141_74_54.
- 1-hydroxy-2-methyl-2-(E)-butenyl 4-diphosphate + H+ + Nicotinamide adenine dinucleotide - reduced => Dimethylallyl diphosphate + H2O + Nicotinamide adenine dinucleotide in the cytosol. 1-hydroxy-2-methyl-2-(E)-butenyl 4-diphosphate reductase (dmpp) (EC 1.17.1.2), encoded by k141_69_32.
- Dimethylallyl diphosphate + Isopentenyl diphosphate => Geranyl diphosphate + Diphosphate in the cytosol. Dimethylallyltranstransferase (EC 2.5.1.1), encoded by k141_33_123 or k141_56_10.
- Geranyl diphosphate + Isopentenyl diphosphate => Farnesyl diphosphate + Diphosphate in the cytosol. Geranyltranstransferase (EC 2.5.1.10), encoded by k141_26_233 or k141_33_123 or k141_56_10.
- Farnesyl diphosphate + 5 Isopentenyl diphosphate => All-trans-Octaprenyl diphosphate + 5 Diphosphate in the cytosol. Octaprenyl pyrophosphate synthase (EC 2.5.1.90), encoded by k141_56_10.
- 1,4-Dihydroxy-2-naphthoate + H+ + All-trans-Octaprenyl diphosphate => 2-Demethylmenaquinol 8 + CO2 + Diphosphate in the cytosol. 1,4-dihydroxy-2-naphthoate octaprenyltransferase (EC 2.5.1.74), encoded by k141_33_9.
- 2-Demethylmenaquinol 8 + S-Adenosyl-L-methionine => S-Adenosyl-L-homocysteine + H+ + Menaquinol 8 in the cytosol. S-adenosylmethione:2-demthylmenaquinole methyltransferase (menaquinone 8) (EC 2.1.1.163), encoded by k141_10_132.
- Farnesyl diphosphate + 8 Isopentenyl diphosphate + H+ => 8 Diphosphate + Undecaprenyl diphosphate in the cytosol. Undecaprenyl diphosphate synthase (EC 2.5.1.31), encoded by k141_26_233 or (k141_26_233 and k141_56_10).
- 1-hydroxy-2-methyl-2-(E)-butenyl 4-diphosphate + H+ + Nicotinamide adenine dinucleotide - reduced => H2O + Isopentenyl diphosphate + Nicotinamide adenine dinucleotide in the cytosol. 1-hydroxy-2-methyl-2-(E)-butenyl 4-diphosphate reductase (ipdp) (EC 1.17.1.2), encoded by k141_69_32.
- 1-deoxy-D-xylulose 5-phosphate + Nicotinamide adenine dinucleotide + O-Phospho-4-hydroxy-L-threonine => CO2 + 2 H2O + H+ + Nicotinamide adenine dinucleotide - reduced + Pyridoxine 5'-phosphate + Phosphate in the cytosol. Pyridoxine 5'-phosphate synthase, encoded by k141_61_83 or (k141_61_83 and k141_69_69).
- O2 + Pyridoxine 5'-phosphate => Hydrogen peroxide + Pyridoxal 5'-phosphate in the cytosol. Pyridoxine 5'-phosphate oxidase (EC 1.4.3.5), encoded by k141_108_159.
- D-Alanine + Pyridoxal 5'-phosphate => Pyridoxamine 5'-phosphate + Pyruvate in the cytosol. D-alanine transaminase, encoded by k141_82_345.
- H2O + O2 + Pyridoxamine 5'-phosphate => Hydrogen peroxide + Ammonium + Pyridoxal 5'-phosphate in the cytosol. Pyridoxamine 5'-phosphate oxidase (EC 1.4.3.5), encoded by k141_108_159.
- L-Alanine + Pyridoxal 5'-phosphate => Pyridoxamine 5'-phosphate + Pyruvate in the cytosol. Alanine transaminase, encoded by k141_82_345.
- H2O + Pyridoxal 5'-phosphate => Phosphate + Pyridoxal in the cytosol. Pyridoxal 5-phosphate phosphatase (EC 3.1.3.74), encoded by k141_99_69.
- H2O + Pyridoxine 5'-phosphate => Phosphate + Pyridoxine in the cytosol. Pyridoxine 5-phosphate phosphatase (EC 3.1.3.74), encoded by k141_99_69.
- ATP + Pyridoxine => ADP + H+ + Pyridoxine 5'-phosphate in the cytosol. Pyridoxine kinase (EC 2.7.1.35), encoded by k141_53_26.
- ATP + L-Cysteine + 1-deoxy-D-xylulose 5-phosphate + L-Tyrosine => 4-Hydroxy-benzyl alcohol + 4-Methyl-5-(2-phosphoethyl)-thiazole + L-Alanine + AMP + CO2 + H2O + H+ + Diphosphate in the cytosol. Thiazole phosphate synthesis, encoded by k141_62_21 or k141_82_258 or k141_82_261 or k141_90_71 or (k141_82_258 and k141_90_71) or (k141_82_258 and k141_82_259 and k141_82_261) or (k141_82_258 and k141_82_259 and k141_82_261 and k141_82_263).
- 2-Methyl-4-amino-5-hydroxymethylpyrimidine diphosphate + 4-Methyl-5-(2-phosphoethyl)-thiazole + H+ => Diphosphate + Thiamin monophosphate in the cytosol. Thiamine-phosphate diphosphorylase (EC 2.5.1.3), encoded by k141_82_262 or k141_91_148.
- ATP + Thiamin monophosphate => ADP + Thiamine diphosphate in the cytosol. Thiamine-phosphate kinase (EC 2.7.4.16), encoded by k141_87_73.
- 2-Oxoglutarate + H+ + Thiamine diphosphate => CO2 + Succinate semialdehyde-thiamin diphosphate anion in the cytosol. 2-oxoglutarate decarboxylase (EC 4.1.1.71), encoded by k141_99_67.
- Isochorismate + Succinate semialdehyde-thiamin diphosphate anion => 2-Succinyl-6-hydroxy-2,4-cyclohexadiene-1-carboxylate + Pyruvate + Thiamine diphosphate in the cytosol. 2-succinyl-6-hydroxy-2,4-cyclohexadiene 1-carboxylate synthase, encoded by k141_99_67.
- 2-Succinyl-6-hydroxy-2,4-cyclohexadiene-1-carboxylate => H2O + O-Succinylbenzoate in the cytosol. O-succinylbenzoate-CoA synthase (EC 4.2.1.113), no gene assigned.
- ATP + Coenzyme A + O-Succinylbenzoate => AMP + Diphosphate + O-Succinylbenzoyl-CoA in the cytosol. O-succinylbenzoate-CoA ligase (EC 6.2.1.26), encoded by k141_3_366.
- H+ + O-Succinylbenzoyl-CoA => 1,4-dihydroxy-2-napthoyl-CoA + H2O in the cytosol. 1,4-dihydroxy-2-napthoyl-CoA synthase, encoded by k141_99_66.
- 1,4-dihydroxy-2-napthoyl-CoA + H2O => Coenzyme A + 1,4-Dihydroxy-2-naphthoate + H+ in the cytosol. 1,4-dihydroxy-2-napthoyl-CoA thioesterase, encoded by k141_99_69.
- O-Succinylbenzoyl-CoA => Coenzyme A + 1,4-Dihydroxy-2-naphthoate in the cytosol. Naphthoate synthase (EC 4.1.3.36), encoded by k141_99_66.
- H2O + Thiamine diphosphate => H+ + Phosphate + Thiamin monophosphate in the cytosol. Thiamin pyrophosphatase (EC 3.6.1.-, 3.6.1.15), encoded by k141_56_149.
- L-Alanine + H+ + Pimeloyl-CoA <=> 8-Amino-7-oxononanoate + CO2 + Coenzyme A in the cytosol. 8-amino-7-oxononanoate synthase (EC 2.3.1.47), encoded by k141_16_15 or k141_16_98 or k141_91_30.
- 8-Amino-7-oxononanoate + S-Adenosyl-L-methionine <=> S-Adenosyl-4-methylthio-2-oxobutanoate + 7,8-Diaminononanoate in the cytosol. Adenosylmethionine-8-amino-7-oxononanoate transaminase (EC 2.6.1.62), encoded by k141_16_97.
- ATP + CO2 + 7,8-Diaminononanoate => ADP + Dethiobiotin + 3 H+ + Phosphate in the cytosol. Dethiobiotin synthase (EC 6.3.3.3), encoded by k141_16_101.
- L-Cysteine + Dethiobiotin <=> L-Alanine + Biotin + 2 H+ in the cytosol. Biotin synthase (ala-L producing), encoded by k141_16_97.
- Dethiobiotin + 2 Sulfur <=> Biotin + Hydrogen sulfide in the cytosol. Biotin synthase (EC 2.8.1.6), encoded by k141_16_97 or k141_62_22.
- S-Adenosyl-L-methionine + Dethiobiotin + Sulfur => Biotin + 5'-Deoxyadenosine + H+ + L-Methionine in the cytosol. Biotin synthase (EC 2.8.1.6), encoded by k141_16_97.
- 5'-Deoxyadenosine + H2O => 5'-deoxyribose + Adenine in the cytosol. 5'-deoxyadenosine nuclosidase, no gene assigned.
- 2 S-Adenosyl-L-methionine + Dethiobiotin + Sulfur => Biotin + 2 5'-Deoxyadenosine + 2 L-Methionine in the cytosol. DTBTST, encoded by k141_16_97.
- ATP + L-Glutamate + TRNA (Glu) => AMP + L-Glutamyl-tRNA(Glu) + Diphosphate in the cytosol. Glutamyl-tRNA synthetase (EC 6.1.1.17, 6.1.1.24), encoded by k141_15_9 or k141_55_45.
- L-Glutamyl-tRNA(Glu) + H+ + Nicotinamide adenine dinucleotide phosphate - reduced => L-Glutamate 1-semialdehyde + Nicotinamide adenine dinucleotide phosphate + TRNA (Glu) in the cytosol. Glutamyl-tRNA reductase (EC 1.2.1.70), no gene assigned.
- L-Glutamate 1-semialdehyde <=> 5-Amino-4-oxopentanoate in the cytosol. Glutamate-1-semialdehyde aminotransferase (EC 5.4.3.8), no gene assigned.
- 2 5-Amino-4-oxopentanoate => 2 H2O + H+ + Porphobilinogen in the cytosol. Porphobilinogen synthase (EC 4.2.1.24), no gene assigned.
- L-Glutamate + 2-Oxo-3-hydroxy-4-phosphobutanoate <=> 2-Oxoglutarate + O-Phospho-4-hydroxy-L-threonine in the cytosol. O-Phospho-4-hydroxy-L-threonine:2-oxoglutarate aminotransferase (EC 2.6.1.52), encoded by k141_101_280.
- 2-Oxoglutarate + H+ + Isochorismate => 2-succinyl-5-enolpyruvyl-6-hydroxy-3-cyclohexene-1-carboxylate + CO2 in the cytosol. 2-succinyl-5-enolpyruvyl-6-hydroxy-3-cyclohexene-1-carboxylate synthase (EC 2.2.1.9), encoded by k141_99_67.
- 2-succinyl-5-enolpyruvyl-6-hydroxy-3-cyclohexene-1-carboxylate => 2-Succinyl-6-hydroxy-2,4-cyclohexadiene-1-carboxylate + Pyruvate in the cytosol. 2-succinyl-6-hydroxy-2,4-cyclohexadiene 1-carboxylate synthase (EC 4.2.99.20), encoded by k141_99_67.
- H2O + O-Phospho-4-hydroxy-L-threonine => 4-Hydroxy-L-threonine + Phosphate in the cytosol. 4-Hydroxy-L-threonine synthase (EC 4.2.3.1), encoded by k141_70_8.
- 4-Hydroxy-L-threonine + ATP => ADP + H+ + O-Phospho-4-hydroxy-L-threonine in the cytosol. 4-Hydroxy-L-threonine kinase (EC 2.7.1), no gene assigned.
- Adenosyl cobinamide + ATP => Adenosyl cobinamide phosphate + ADP + H+ in the cytosol. Adenosyl cobinamide kinase (EC 2.7.1.156), encoded by k141_33_170.
- 5-amino-1-(5-phospho-D-ribosyl)imidazole + H2O + Nicotinamide adenine dinucleotide => 4-Amino-2-methyl-5-phosphomethylpyrimidine + 2 Formate + 3 H+ + Nicotinamide adenine dinucleotide - reduced in the cytosol. 4-amino-2-methyl-5-phosphomethylpyrimidine synthetase, encoded by k141_82_260.
- 4-Amino-2-methyl-5-phosphomethylpyrimidine + ATP => 2-Methyl-4-amino-5-hydroxymethylpyrimidine diphosphate + ADP in the cytosol. Phosphomethylpyrimidine kinase (EC 2.7.4.7), encoded by k141_53_26 or k141_91_148.
- L-Aspartate + H+ => Beta-Alanine + CO2 in the cytosol. Aspartate 1-decarboxylase (EC 4.1.1.11, 4.1.1.15), encoded by k141_10_79 or k141_39_2.
- Beta-Alanine + ATP + (R)-Pantoate => AMP + H+ + (R)-Pantothenate + Diphosphate in the cytosol. Pantothenate synthase (EC 6.3.2.1), encoded by k141_10_80.
- ATP + (R)-Pantothenate => D-4'-Phosphopantothenate + ADP + H+ in the cytosol. Pantothenate kinase (EC 2.7.1.33), no gene assigned.
- D-4'-Phosphopantothenate + CTP + L-Cysteine => N-((R)-4-Phosphopantothenoyl)-L-cysteine + CMP + H+ + Diphosphate in the cytosol. Phosphopantothenate-cysteine ligase (EC 6.3.2.5), encoded by k141_16_6.
- N-((R)-4-Phosphopantothenoyl)-L-cysteine + H+ => CO2 + Pantetheine 4'-phosphate in the cytosol. Phosphopantothenoylcysteine decarboxylase (EC 4.1.1.36), encoded by k141_16_6.
- ATP + H+ + Pantetheine 4'-phosphate => Dephospho-CoA + Diphosphate in the cytosol. Pantetheine-phosphate adenylyltransferase (EC 2.7.7.3), encoded by k141_3_159.
- ATP + Dephospho-CoA => ADP + Coenzyme A + H+ in the cytosol. Dephospho-CoA kinase (EC 2.7.1.24), encoded by k141_27_89.
- L-Aspartate + Ubiquinone-8 => H+ + Iminoaspartate + Ubiquinol-8 in the cytosol. L-aspartate oxidase, encoded by k141_56_99.
- Dihydroxyacetone phosphate + Iminoaspartate => 2 H2O + Phosphate + Quinolinate in the cytosol. Quinolinate synthase (EC 2.5.1.72), encoded by k141_56_137.
- 2 H+ + 5-Phospho-alpha-D-ribose 1-diphosphate + Quinolinate => CO2 + Nicotinate D-ribonucleotide + Diphosphate in the cytosol. Nicotinate-nucleotide diphosphorylase (carboxylating) (EC 2.4.2.19), encoded by k141_3_14.
- L-Aspartate + Menaquinone 8 => H+ + Iminoaspartate + Menaquinol 8 in the cytosol. L-aspartate oxidase, encoded by k141_56_99.
- L-Aspartate + Fumarate => H+ + Iminoaspartate + Succinate in the cytosol. L-aspartate oxidase (EC 1.5.99), encoded by k141_56_99.
- L-Aspartate + O2 => Hydrogen peroxide + H+ + Iminoaspartate in the cytosol. L-aspartate oxidase (EC 1.4.3.16), encoded by k141_56_99.
- ATP + Coenzyme A + Pimelate => AMP + Pimeloyl-CoA + Diphosphate in the cytosol. 6-carboxyhexanoate-CoA ligase (EC 6.2.1.14), no gene assigned.
- D-Ribulose 5-phosphate => 3,4-dihydroxy-2-butanone 4-phosphate + Formate in the cytosol. 3,4-Dihydroxy-2-butanone-4-phosphate synthase (EC 4.1.99.12), encoded by k141_71_7.
- 4-(1-D-Ribitylamino)-5-aminouracil + 3,4-dihydroxy-2-butanone 4-phosphate => 6,7-Dimethyl-8-(1-D-ribityl)lumazine + 2 H2O + Phosphate in the cytosol. Riboflavin synthase (EC 2.5.1.78, 2.5.1.9), encoded by k141_10_101 or k141_55_51 or (k141_10_101 and k141_55_51).
- 2 6,7-Dimethyl-8-(1-D-ribityl)lumazine => 4-(1-D-Ribitylamino)-5-aminouracil + Riboflavin C17H20N4O6 in the cytosol. Riboflavin synthase (EC 2.5.1.9), encoded by k141_10_101 or k141_55_51 or (k141_10_101 and k141_55_51).
- ATP + Riboflavin C17H20N4O6 => ADP + FMN C17H19N4O9P + H+ in the cytosol. Riboflavin kinase (EC 2.7.1.26), encoded by k141_74_69.
- ATP + FMN C17H19N4O9P + H+ => Flavin adenine dinucleotide oxidized + Diphosphate in the cytosol. FMN adenylyltransferase (EC 2.7.7.2), encoded by k141_74_69.
- FMN C17H19N4O9P + H+ + Nicotinamide adenine dinucleotide phosphate - reduced => Reduced FMN + Nicotinamide adenine dinucleotide phosphate in the cytosol. FMN reductase (EC 1.5.1.-, 1.5.1.38, 1.5.1.39), encoded by k141_16_55 or k141_82_71.
- 2,3-dihydroxybenzoylserine + H2O => 2,3-Dihydroxybenzoate + L-Serine in the cytosol. 2 3 dihydroxybenzoylserine hydrolase, no gene assigned.
- 2,3-Dihydro-2,3-dihydroxybenzoate + Nicotinamide adenine dinucleotide <=> 2,3-Dihydroxybenzoate + H+ + Nicotinamide adenine dinucleotide - reduced in the cytosol. 2,3-dihydro-2,3-dihydroxybenzoate dehydrogenase (EC 1.3.1.28), encoded by k141_26_295.
- ATP + 1-deoxy-D-xylulose => ADP + 1-deoxy-D-xylulose 5-phosphate + H+ in the cytosol. 1-Deoxy-D-xylulose kinase (EC 2.7.1), encoded by k141_64_9 or k141_91_146.
- D-Erythrose 4-phosphate + H2O + Nicotinamide adenine dinucleotide <=> 4-Phospho-D-erythronate + 2 H+ + Nicotinamide adenine dinucleotide - reduced in the cytosol. Erythrose 4-phosphate dehydrogenase (EC 1.2.1.72), encoded by k141_10_91.
- 4-Phospho-D-erythronate + Nicotinamide adenine dinucleotide <=> H+ + Nicotinamide adenine dinucleotide - reduced + 2-Oxo-3-hydroxy-4-phosphobutanoate in the cytosol. Erythronate 4-phosphate (4per) dehydrogenase (EC 1.1.1.290), encoded by k141_3_3 or k141_90_13.
- ATP + GDP => AMP + H+ + Guanosine 3',5'-bis(diphosphate) in the cytosol. GDP diphosphokinase (EC 2.7.6.5), encoded by k141_61_184 or k141_82_298.
- H2O + Guanosine 3',5'-bis(diphosphate) => GDP + Diphosphate in the cytosol. Guanosine-3',5'-bis(diphosphate) 3'-diphosphatase (EC 3.1.7.2), encoded by k141_61_184 or k141_69_38.
- Oxidized glutathione + H+ + Nicotinamide adenine dinucleotide phosphate - reduced <=> 2 Reduced glutathione + Nicotinamide adenine dinucleotide phosphate in the cytosol. Glutathione oxidoreductase (EC 1.8.1.7), encoded by k141_40_57 or k141_74_28.
- Formaldehyde + Reduced glutathione <=> Hydroxymethylglutathione in the cytosol. Formaldehyde glutathione ligase (spontaneous) (EC 4.4.1.22), spontaneous (no gene).
- Hydroxymethylglutathione + Nicotinamide adenine dinucleotide <=> S-Formylglutathione + H+ + Nicotinamide adenine dinucleotide - reduced in the cytosol. Formaldehyde dehydrogenase (EC 1.1.1.284), encoded by k141_26_99 or k141_53_89.
- S-Formylglutathione + H2O => Formate + Reduced glutathione + H+ in the cytosol. S-Formylglutathione hydralase (EC 3.1.2.12), encoded by k141_48_81.
- Reduced glutathione + H2O => Cys Gly + L-Glutamate in the periplasm. Glutathione hydralase (periplasmic) (EC 3.4.19.13), no gene assigned.
- GTP + H2O => 2-Amino-4-hydroxy-6-(erythro-1,2,3-trihydroxypropyl)dihydropteridine triphosphate + Formate + H+ in the cytosol. GTP cyclohydrolase I (EC 3.5.4.16), encoded by k141_61_96.
- 2-Amino-4-hydroxy-6-(erythro-1,2,3-trihydroxypropyl)dihydropteridine triphosphate + H2O => Dihydroneopterin monophosphate + H+ + Diphosphate in the cytosol. Dihydroneopterin triphosphate pyrophosphatase (EC 3.6.1.67), encoded by k141_101_264 or k141_3_288 or k141_62_11.
- Dihydroneopterin monophosphate + H2O => Dihydroneopterin + Phosphate in the cytosol. Dihydroneopterin monophosphate dephosphorylase (EC 3.6.1.-), encoded by k141_101_264 or k141_62_11.
- Dihydroneopterin <=> 6-hydroxymethyl dihydropterin + Glycolaldehyde in the cytosol. Dihydroneopterin aldolase reversible (EC 4.1.2.25), encoded by k141_108_92.
- 6-hydroxymethyl dihydropterin + ATP => 6-hydroxymethyl-dihydropterin pyrophosphate + AMP + H+ in the cytosol. 6-hydroxymethyl-dihydropterin pyrophosphokinase (EC 2.7.6.3), encoded by k141_26_156 or k141_56_72.
- GTP + 3 H2O => 2,5-Diamino-6-(ribosylamino)-4-(3H)-pyrimidinone 5'-phosphate + Formate + 2 H+ + Diphosphate in the cytosol. GTP cyclohydrolase II (25drapp) (EC 3.5.4.25), encoded by k141_71_7.
- 2,5-Diamino-6-(ribosylamino)-4-(3H)-pyrimidinone 5'-phosphate + H2O + H+ => 5-Amino-6-(5'-phosphoribosylamino)uracil + Ammonium in the cytosol. Diaminohydroxyphosphoribosylaminopryrimidine deaminase (25drapp) (EC 3.5.4.26), encoded by k141_26_235.
- 5-Amino-6-(5'-phosphoribosylamino)uracil + H+ + Nicotinamide adenine dinucleotide phosphate - reduced => 5-Amino-6-(5'-phosphoribitylamino)uracil + Nicotinamide adenine dinucleotide phosphate in the cytosol. 5-amino-6-(5-phosphoribosylamino)uracil reductase (EC 1.1.1.193), encoded by k141_26_235.
- 5-Amino-6-(5'-phosphoribitylamino)uracil + H2O => 4-(1-D-Ribitylamino)-5-aminouracil + Phosphate in the cytosol. Pyrimidine phosphatase (EC 3.1.3.-, 3.1.3.104), encoded by k141_61_303 or (k141_10_101 and k141_55_51).
- ATP + GTP => AMP + Guanosine 3'-diphosphate 5'-triphosphate + H+ in the cytosol. GTP diphosphokinase (EC 2.7.6.5), encoded by k141_61_184 or k141_82_298.
- Guanosine 3'-diphosphate 5'-triphosphate + H2O => GTP + Diphosphate in the cytosol. Guanosine 3'-diphosphate 5'-triphosphate 3'-diphosphatase (EC 3.1.7.2), encoded by k141_61_184 or k141_69_38.
- 4-Methyl-5-(2-hydroxyethyl)-thiazole + ATP => 4-Methyl-5-(2-phosphoethyl)-thiazole + ADP + H+ in the cytosol. Hydroxyethylthiazole kinase (EC 2.7.1.50), encoded by k141_62_21 or k141_82_262.
- 4-Amino-5-hydroxymethyl-2-methylpyrimidine + ATP => 4-Amino-2-methyl-5-phosphomethylpyrimidine + ADP + H+ in the cytosol. Hydroxymethylpyrimidine kinase (ATP) (EC 2.7.1.49), encoded by k141_91_148.
- Chorismate <=> Isochorismate in the cytosol. Isochorismate synthase (EC 5.4.4.2), encoded by k141_99_67 or k141_99_68.
- H2O + Isochorismate => 2,3-Dihydro-2,3-dihydroxybenzoate + Pyruvate in the cytosol. Isochorismatase (EC 3.3.2.1), no gene assigned.
- ATP + Lipoate + H+ => Lipoyl-AMP + Diphosphate in the cytosol. Lipoate-ATP adenylate transferase (EC 2.7.7.63, 6.3.1.20), encoded by k141_42_30.
- Lipoyl-AMP => AMP + Lipoate (protein bound) in the cytosol. Lipoyl-adenylate protein ligase, encoded by k141_42_30.
- 3-Methyl-2-oxobutanoate + H2O + 5,10-Methylenetetrahydrofolate => 2-Dehydropantoate + 5,6,7,8-Tetrahydrofolate in the cytosol. 3-methyl-2-oxobutanoate hydroxymethyltransferase (EC 2.1.2.11), encoded by k141_82_296.
- 2-Dehydropantoate + H+ + Nicotinamide adenine dinucleotide phosphate - reduced => Nicotinamide adenine dinucleotide phosphate + (R)-Pantoate in the cytosol. 2-dehydropantoate 2-reductase (EC 1.1.1.169), encoded by k141_33_139.
- H2O + Nicotinamide adenine dinucleotide => AMP + 2 H+ + NMN in the cytosol. NAD diphosphatase (EC 3.6.1.22, 3.6.1.9), encoded by k141_3_32 or k141_91_5.
- ATP + H+ + NMN => Nicotinamide adenine dinucleotide + Diphosphate in the cytosol. Nicotinamide-nucleotide adenylyltransferase (EC 2.7.7.1, 2.7.7.18), encoded by k141_33_11.
- H2O + NMN => Ammonium + Nicotinate D-ribonucleotide in the cytosol. Nicotinamide-nucleotide amidase (EC 3.5.1.42), encoded by k141_84_23.
- ATP + Nicotinamide adenine dinucleotide => ADP + H+ + Nicotinamide adenine dinucleotide phosphate in the cytosol. NAD kinase (EC 2.7.1.23), encoded by k141_61_82.
- H2O + Nicotinamide adenine dinucleotide => ADPribose + H+ + Nicotinamide in the cytosol. NAD nucleosidase (EC 3.2.2.5, 3.2.2.6, 3.5.1.-), no gene assigned.
- H2O + Nicotinamide => Nicotinate + Ammonium in the cytosol. Nicotinamidase (EC 3.5.1.19), encoded by k141_70_42.
- ATP + H2O + Nicotinate + 5-Phospho-alpha-D-ribose 1-diphosphate => ADP + Nicotinate D-ribonucleotide + Phosphate + Diphosphate in the cytosol. Nicotinic acid mononucleotide pyrophosphorylase (EC 6.3.4.21), encoded by k141_59_10.
- ATP + Deamino-NAD+ + Ammonium => AMP + H+ + Nicotinamide adenine dinucleotide + Diphosphate in the cytosol. NAD synthase (nh3) (EC 6.3.1.5, 6.3.5.1), encoded by k141_7_33.
- ATP + Pyridoxamine => ADP + H+ + Pyridoxamine 5'-phosphate in the cytosol. Pyridoxamine kinase (EC 2.7.1.35), encoded by k141_53_26.
- ATP + Thiamin => ADP + H+ + Thiamin monophosphate in the cytosol. Thiamine kinase (EC 2.7.1.89), no gene assigned.
- S-Adenosyl-L-methionine + Nicotinamide adenine dinucleotide phosphate - reduced + L-Tyrosine => P-Cresol + 5'-Deoxyadenosine + Dehydroglycine + H+ + L-Methionine + Nicotinamide adenine dinucleotide phosphate in the cytosol. Tyrosine lyase (EC 4.1.99.19), encoded by k141_82_261.
- Hydroxymethylbilane => H2O + Uroporphyrinogen III in the cytosol. Uroporphyrinogen-III synthase (EC 4.2.1.75), no gene assigned.
- 2 S-Adenosyl-L-methionine + Uroporphyrinogen III => 2 S-Adenosyl-L-homocysteine + Dihydrosirohydrochlorin + H+ in the cytosol. Uroporphyrinogen methyltransferase (EC 2.1.1.107), encoded by k141_70_64.
- Dihydrosirohydrochlorin + Nicotinamide adenine dinucleotide => H+ + Nicotinamide adenine dinucleotide - reduced + Sirohydrochlorin in the cytosol. Sirohydrochlorin dehydrogenase (NAD) (EC 1.3.1.76), encoded by k141_70_64.
- Fe2+ + Sirohydrochlorin => 3 H+ + Siroheme in the cytosol. Sirohydrochlorin ferrochelatase (EC 4.99.1.4), encoded by k141_70_64.
- 4 H+ + Uroporphyrinogen III => 4 CO2 + Coproporphyrinogen III in the cytosol. Uroporphyrinogen decarboxylase (uroporphyrinogen III) (EC 4.1.1.37), no gene assigned.
- Coproporphyrinogen III + 2 H+ + O2 => 2 CO2 + 2 H2O + Protoporphyrinogen IX in the cytosol. Coproporphyrinogen oxidase (O2 required) (EC 1.3.3.3), encoded by k141_70_156.
- 1.5 O2 + Protoporphyrinogen IX => 3 H2O + Protoporphyrin in the cytosol. Protoporphyrinogen oxidase (aerobic) (EC 1.3.3.4), encoded by k141_26_236.
- Fe2+ + Protoporphyrin => 2 H+ + Protoheme in the cytosol. Ferrochelatase (EC 4.99.1.1), encoded by k141_101_344.
- 2 S-Adenosyl-L-methionine + Coproporphyrinogen III => 2 CO2 + 2 5'-Deoxyadenosine + 2 L-Methionine + Protoporphyrinogen IX in the cytosol. Oxygen Independent coproporphyrinogen-III oxidase (EC 1.3.98.3, 1.3.99.22), encoded by k141_16_39 or k141_70_156.

Genes: k141_70_8, k141_4_91, k141_82_86, k141_91_174, k141_91_175, k141_82_87, k141_33_170, k141_82_345, k141_16_97, k141_10_132, k141_82_260, k141_16_15, k141_16_98, k141_91_30, k141_26_235, k141_10_79, k141_39_2, k141_56_99, k141_62_22, k141_82_233, k141_70_156, k141_16_39, k141_71_7, k141_16_101, k141_26_295, k141_33_104, k141_33_105, k141_55_35, k141_33_9, k141_99_66, k141_99_69, k141_108_92, k141_26_156, k141_33_123, k141_56_10, k141_69_32, k141_101_264, k141_62_11, k141_3_288, k141_27_89, k141_33_139, k141_33_19, k141_16_50, k141_61_256, k141_64_9, k141_91_146, k141_10_91, k141_26_99, k141_53_89, k141_101_344, k141_74_69, k141_16_55, k141_82_71, k141_61_184, k141_82_298, k141_69_38, k141_15_9, k141_55_45, k141_26_233, k141_40_57, k141_74_28, k141_61_96, k141_62_21, k141_82_262, k141_91_148, k141_56_72, k141_99_67, k141_99_68, k141_42_30, k141_74_54, k141_61_52, k141_61_88, k141_82_296, k141_3_32, k141_91_5, k141_61_82, k141_7_33, k141_59_10, k141_33_11, k141_84_23, k141_70_42, k141_3_14, k141_101_280, k141_10_80, k141_108_159, k141_61_83, k141_69_69, k141_3_3, k141_90_13, k141_61_303, k141_10_101, k141_55_51, k141_53_26, k141_16_6, k141_26_236, k141_3_159, k141_56_137, k141_48_81, k141_70_64, k141_3_366, k141_56_149, k141_82_258, k141_82_261, k141_90_71, k141_82_259, k141_82_263, k141_87_73

Subsystem: Cofactor and Prosthetic Group Biosynthesis